# Toluene degradation - Micavibrio aeruginosavorus EPB
KEGG pathway man00623
Organism: Micavibrio aeruginosavorus EPB (Prokaryotes > Bacteria > Bdellovibrionota > Micavibrio)
Genes are placed on KEGG's reference pathway by orthology. The organism may not use every step.
Class: Metabolism > Xenobiotics biodegradation and metabolism

## Reactions
* 3-Chloro-2-methyldienelactone => 3-Chloro-2-methylmaleylacetate. 3-Chloro-2-methyldienelactone + H2O <=> 3-Chloro-2-methylmaleylacetate (R09220, EC 3.1.1.45). Catalysed by carboxymethylenebutenolidase: A11S_16.
* 2-Chloro-5-methyl-cis-dienelactone => 2-Chloro-5-methylmaleylacetate. 2-Chloro-5-methyl-cis-dienelactone + H2O <=> 2-Chloro-5-methylmaleylacetate (R09222, EC 3.1.1.45). Catalysed by carboxymethylenebutenolidase: A11S_16.

## Compounds on the reference map, across all species
Succinyl-CoA; 4-Hydroxybenzoate; Benzoate; 3,4-Dihydroxybenzoate; Benzaldehyde; Benzoyl-CoA; Benzyl alcohol; 3-Hydroxybenzoate; 4-Hydroxybenzaldehyde; Toluene; 3-Cresol; 4-Cresol; o-Cresol; 4-Sulfobenzoate; 2,3-Dihydroxytoluene; 3-Hydroxybenzaldehyde; 3-Hydroxybenzyl alcohol; 3-Methyl-cis,cis-hexadienedioate; 3-Methylmuconolactone; 4-Methylmuconolactone; Toluene-cis-dihydrodiol; Toluene-4-sulfonate; 4-Sulfobenzyl alcohol; 4-Sulfobenzaldehyde; 4-Methylcatechol; Benzylsuccinate; Benzylsuccinyl-CoA; E-Phenylitaconyl-CoA; (2S)-[(R)-Hydroxy(phenyl)methyl]succinyl-CoA; (S)-2-Benzoylsuccinyl-CoA; 2,4-Dimethylphenol; 2,4-Dichlorotoluene; 4,6-Dichloro-3-methyl-cis-1,2-dihydroxycyclohexa-3,5-diene; 4,6-Dichloro-3-methylcatechol; 3,5-Dichloro-2-methylmuconate; 2-Chloro-5-methyl-cis-dienelactone; 2-Chloro-5-methylmaleylacetate; 5-Methylmaleylacetate; 2-Methyl-3-oxoadipate; 3,5-Dichloro-2-methylmuconolactone; 3-Chloro-2-methyldienelactone; 3-Chloro-2-methylmaleylacetate; 4-Methyl-3-oxoadipate-enol-lactone; 4-Methyl-3-oxoadipate; 4-Hydroxy-3-methylbenzaldehyde; 4-Hydroxy-3-methylbenzoate; 4-Hydroxyisophthalate

## Related pathways
* Benzoate degradation; Xylene degradation
